# Cardiolipin Biosynthesis CL(a-13:0/14:0/21:0/24:0) (SMP0675308)

Organism: Rattus norvegicus
Category: Metabolite Pathway / Metabolic
Propagated by homology from SMP0230665

## Summary
Cardiolipin (CL) is an important component of the inner mitochondrial membrane where it constitutes about 20% of the total lipid composition. It is essential for the optimal function of numerous enzymes that are involved in mitochondrial energy metabolism (Wikipedia). Cardiolipin biosynthesis occurs mainly in the mitochondria, but there also exists an alternative synthesis route for CDP-diacylglycerol that takes place in the endoplasmic reticulum. This second route may supplement this pathway. All membrane-localized enzymes are coloured dark green in the image. First, dihydroxyacetone phosphate (or glycerone phosphate) from glycolysis is used by the cytosolic enzyme glycerol-3-phosphate dehydrogenase [NAD(+)] to synthesize sn-glycerol 3-phosphate. Second, the mitochondrial outer membrane enzyme glycerol-3-phosphate acyltransferase esterifies an acyl-group to the sn-1 position of sn-glycerol 3-phosphate to form 1-acyl-sn-glycerol 3-phosphate (lysophosphatidic acid or LPA). Third, the enzyme 1-acyl-sn-glycerol-3-phosphate acyltransferase converts LPA into phosphatidic acid (PA or 1,2-diacyl-sn-glycerol 3-phosphate) by esterifying an acyl-group to the sn-2 position of the glycerol backbone. PA is then transferred to the inner mitochondrial membrane to continue cardiolipin synthesis. Fourth, magnesium-dependent phosphatidate cytidylyltransferase catalyzes the conversion of PA into CDP-diacylglycerol. Fifth, CDP-diacylglycerol--glycerol-3-phosphate 3-phosphatidyltransferase synthesizes phosphatidylglycerophosphate (PGP). Sixth, phosphatidylglycerophosphatase and protein-tyrosine phosphatase dephosphorylates PGP to form phosphatidylglycerol (PG). Last, cardiolipin synthase catalyzes the synthesis of cardiolipin by transferring a phosphatidyl group from a second CDP-diacylglycerol to PG. It requires a divalent metal cation cofactor.

## References
PMID 15057822, PMID 22673903, PMID 15489334, PMID 15632090